One subsystem of Lactobacillus gasseri K7 (Tjmoutinho/Lactobacillus), a genome-scale metabolic model of Lactobacillus paragasseri K7: 3 reactions and 2 genes.
The model file names no subsystems; reactions are grouped by the subsystem or pathway that their identifiers have in BiGG, VMH, KEGG or MetaCyc, so a group may be only a fragment of its pathway.

1. beta-D-Galactosyl-1,4-beta-D-glucosylceramide galactohydrolase, EC 3.2.1.23
   H2O + LacCer ⇌ Galactose + Glucocerebroside  (cytosol)
   Genes: 1334627_._3_._peg_._446

2. beta-D-Galactosyl-1,4-beta-D-glucosylceramide galactohydrolase, EC 3.2.1.23
   H2O + LacCer ⇌ beta D-Galactose + Glucocerebroside  (cytosol)
   Genes: 1334627_._3_._peg_._446

3. Sphingomyelin cholinephosphohydrolase, EC 3.1.4.12
   H2O + Sphingomyelin ⇌ H+ + Ceramide + Phosphocholine  (cytosol)
   Genes: 1334627_._3_._peg_._699

Genes: 1334627_._3_._peg_._446, 1334627_._3_._peg_._699

Subsystem: Sphingolipid metabolism